Cardiolipin Biosynthesis CL(a-13:0/i-16:0/21:0/i-21:0) (SMP0567528)

Organism: Bos taurus
Category: Metabolite Pathway / Metabolic
Propagated by homology from SMP0439208

Description
Cardiolipin (CL) is an important component of the inner mitochondrial membrane where it constitutes about 20% of the total lipid composition. It is essential for the optimal function of numerous enzymes that are involved in mitochondrial energy metabolism (Wikipedia). Cardiolipin biosynthesis occurs mainly in the mitochondria, but there also exists an alternative synthesis route for CDP-diacylglycerol that takes place in the endoplasmic reticulum. This second route may supplement this pathway. All membrane-localized enzymes are coloured dark green in the image. First, dihydroxyacetone phosphate (or glycerone phosphate) from glycolysis is used by the cytosolic enzyme glycerol-3-phosphate dehydrogenase [NAD(+)] to synthesize sn-glycerol 3-phosphate. Second, the mitochondrial outer membrane enzyme glycerol-3-phosphate acyltransferase esterifies an acyl-group to the sn-1 position of sn-glycerol 3-phosphate to form 1-acyl-sn-glycerol 3-phosphate (lysophosphatidic acid or LPA). Third, the enzyme 1-acyl-sn-glycerol-3-phosphate acyltransferase converts LPA into phosphatidic acid (PA or 1,2-diacyl-sn-glycerol 3-phosphate) by esterifying an acyl-group to the sn-2 position of the glycerol backbone. PA is then transferred to the inner mitochondrial membrane to continue cardiolipin synthesis. Fourth, magnesium-dependent phosphatidate cytidylyltransferase catalyzes the conversion of PA into CDP-diacylglycerol. Fifth, CDP-diacylglycerol--glycerol-3-phosphate 3-phosphatidyltransferase synthesizes phosphatidylglycerophosphate (PGP). Sixth, phosphatidylglycerophosphatase and protein-tyrosine phosphatase dephosphorylates PGP to form phosphatidylglycerol (PG). Last, cardiolipin synthase catalyzes the synthesis of cardiolipin by transferring a phosphatidyl group from a second CDP-diacylglycerol to PG. It requires a divalent metal cation cofactor.

Proteins
Glycerol-3-phosphate dehydrogenase [NAD(+)], cytoplasmic (GPD1, Q5EA88); Glycerol-3-phosphate dehydrogenase [NAD(+)], cytoplasmic (GPD1, Q2HJE6); Phosphatidate cytidylyltransferase 2 (CDS2, A0JNC1); CDP-diacylglycerol--glycerol-3-phosphate 3-phosphatidyltransferase, mitochondrial (PGS1, Q2KJ28); Glycerol-3-phosphate acyltransferase; 1-Acyl-sn-glycerol-3-phosphate acyltransferase epsilon; Phosphatidylglycerophosphatase and protein-tyrosine phosphatase 1; Cardiolipin synthase

Genes in the diagram
GPAM, AGPAT4, PTPMT1, CRLS1

Metabolites
Anteisotridecanoyl-CoA; CDP-DG(a-13:0/i-16:0); Coenzyme A; Cytidine monophosphate; Cytidine triphosphate; Dihydroxyacetone phosphate; Glycerol 3-phosphate; Hydrogen Ion; Isohexadecanoyl-CoA; LysoPA(a-13:0/0:0); NAD; NADH; PA(a-13:0/i-16:0); PG(16:0/16:0); PGP(a-13:0/i-16:0); Phosphate; Pyrophosphate; Water

Reactions among these elements
1. Dihydroxyacetone phosphate + NADH => Glycerol 3-phosphate + NAD; catalyst: Glycerol-3-phosphate dehydrogenase [NAD(+)], cytoplasmic (GPD1)
2. Anteisotridecanoyl-CoA + Glycerol 3-phosphate => Coenzyme A + LysoPA(a-13:0/0:0); catalyst: Glycerol-3-phosphate acyltransferase
3. LysoPA(a-13:0/0:0) + Isohexadecanoyl-CoA => PA(a-13:0/i-16:0) + Coenzyme A; catalyst: 1-Acyl-sn-glycerol-3-phosphate acyltransferase epsilon
4. Cytidine triphosphate + PA(a-13:0/i-16:0) => Pyrophosphate + CDP-DG(a-13:0/i-16:0); catalyst: Phosphatidate cytidylyltransferase 2
5. CDP-DG(a-13:0/i-16:0) + Glycerol 3-phosphate => PGP(a-13:0/i-16:0) + Cytidine monophosphate; catalyst: CDP-diacylglycerol--glycerol-3-phosphate 3-phosphatidyltransferase, mitochondrial

References
PMID 16305752, PMID 16276094, PMID 19393038